beta-Alanine Metabolism (SMP0426509)

Organism: Bacteroides sp. 2_1_33B
Category: Metabolite Pathway / Metabolic
Propagated by homology from SMP0000915

Summary
Beta-Alanine metabolism starts as a product of aspartate metabolism. Aspartate is decarboxylated by aspartate 1-decarboxylase, releasing carbon dioxide and beta-alanine. Beta-Alanine is then metabolized through a pantothenate synthease resulting in pantothenic acid. Pantothenic acid then undergoes phosphorylation through an ATP-driven pantothenate kinase, resulting in D-4-phosphopantothenate. Pantothenate, vitamin B5, is a precursor for synthesis of 4'-phosphopantetheine moiety of coenzyme A and acyl carrier protein. Plants and microorganisms can synthesize pantothenate de novo, but animals must obtain it from diet. Enzymes of beta-alanine metabolism are targets for anti-microbial drugs.